Terpenoid backbone biosynthesis in an organism or community that the file does not name
Subsystem of 1496.3073.PATRIC.KEGGprot.bhi (csbl/cdifficile_diet_interactions), a genome-scale metabolic model of an organism or community that the file does not name. It holds 15 reactions and 14 genes.
The model file names no subsystems; reactions are grouped by the subsystem or pathway that their identifiers have in BiGG, VMH, KEGG or MetaCyc, so a group may be only a fragment of its pathway.
The model names genes by KEGG entries, such as cdf:CD630_00480. These are probably homologs, not this organism's own genes.

1. 2-C-methyl-D-erythritol 2,4-cyclodiphosphate synthase (rxn28646_c), EC 4.6.1.12
   2-C-methyl-D-erythritol2-4-cyclodiphosphate + CMP → 2-phospho-4--cytidine5-diphospho-2-C-methyl-D-erythritol  (cytosol)
   Genes: cdf:CD630_00480

2. Cdp-Me Kinase (rxn27525_c), EC 2.7.1.148
   4--cytidine5-diphospho-2-C-methyl-D-erythritol + ATP ⇌ ADP + H+ + 2-phospho-4--cytidine5-diphospho-2-C-methyl-D-erythritol  (cytosol)
   Genes: cdf:CD630_35660

3. (E)-4-hydroxy-3-methylbut-2-en-1-yl-diphosphate:oxidized ferredoxin (rxn32619_c), EC 1.17.7.1
   2 H+ + 2-C-methyl-D-erythritol2-4-cyclodiphosphate + 2 Reducedferredoxin ⇌ H2O + 1-Hydroxy-2-methyl-2-butenyl 4-diphosphate + 2 Oxidizedferredoxin  (cytosol)
   Genes: cdf:CD630_21280

4. (E)-4-hydroxy-3-methylbut-2-en-1-yl diphosphate reductase (rxn26481_c), EC 1.17.1.2
   NADH + 1-Hydroxy-2-methyl-2-butenyl 4-diphosphate + H+ → NAD + DMAPP + H2O  (cytosol)
   Genes: sth:STH1670 or cdf:CD630_18180 or tfr:BR63_04245

5. Isopentenylpyrophosphate Isomerase (rxn19936_c), EC 5.3.3.2
   Isopentenyldiphosphate ⇌ DMAPP  (cytosol)
   Genes: mcol:MCOLE_v1c04920

6. (2E,6E)-farnesyl diphosphate synthetase (rxn38135_c), EC 2.5.1.1
   Isopentenyldiphosphate + DMAPP → PPi + H+ + Geranyldiphosphate  (cytosol)
   Genes: cdf:CD630_12050

7. (2E,6E)-farnesyl diphosphate synthase (rxn38104_c), EC 2.5.1.10
   Geranyldiphosphate + Isopentenyldiphosphate → PPi + H+ + Farnesyldiphosphate  (cytosol)
   Genes: cdf:CD630_12050

8. Heppp Synthase (rxn29019_c), EC 2.5.1.30
   Farnesyldiphosphate + 4 Isopentenyldiphosphate → all-trans-Heptaprenyl diphosphate + 4 PPi + 4 H+  (cytosol)
   Genes: cdf:CD630_32720 or sth:STH903

9. Trans,Trans-Farnesyl-Diphosphate:Isopentenyl-Diphosphate Farnesyltranstransferase (rxn38099_c), EC 2.5.1.29
   Isopentenyldiphosphate + Farnesyldiphosphate → Geranylgeranyl diphosphate + PPi + H+  (cytosol)
   Genes: cdf:CD630_12050

10. Undecaprenyl diphosphate synthase (rxn09345_c), EC 2.5.1.31
   8 Isopentenyldiphosphate + Farnesyldiphosphate → 8 PPi + 8 H+ + Bactoprenyl diphosphate  (cytosol)

11. (E)-4-hydroxy-3-methylbut-2-en-1-yl diphosphate reductase (rxn19956_c), EC 1.17.1.2
   NADPH + H+ + 1-Hydroxy-2-methyl-2-butenyl 4-diphosphate → Isopentenyldiphosphate + H2O + NADP  (cytosol)
   Genes: sth:STH1670 or cdf:CD630_18180 or tfr:BR63_04245

12. Di-Trans,Poly-Cis-Decaprenyl-Diphosphate:Isopentenyl-Diphosphate (rxn32376_c), EC 2.5.1.31
   trans,trans,cis-Geranylgeranyl diphosphate + 7 Isopentenyldiphosphate → 7 PPi + 7 H+ + Bactoprenyl diphosphate  (cytosol)
   Genes: cdf:CD630_21360 or cdf:CD630_27620

13. Isopentenyl Phosphate Kinase (rxn20839_c), EC 2.7.4.-, 2.7.4.26
   Isopentenyl phosphate + ATP + H+ ⇌ ADP + Isopentenyldiphosphate  (cytosol)

14. 1-Deoxy-D-xylulose-5-phosphate isomeroreductase (rxn19646_c), EC 1.1.1.267
   2-C-methyl-D-erythritol4-phosphate + NADP ⇌ NADPH + H+ + 1-deoxy-D-xylulose5-phosphate  (cytosol)
   Genes: cdf:CD630_21300 or psim:KR76_10670

15. (R)-Mevalonate:NADP+ oxidoreductase (CoA acylating) (rxn01501_c), EC 1.1.1.34
   Mevalonic acid + 2 NADP + CoA ⇌ 2 NADPH + 2 H+ + HMG-CoA  (cytosol)